One subsystem of Published model iBsu1103, a genome-scale metabolic model of an organism that the file does not name: 22 reactions and 18 genes.
The model file names no subsystems; reactions are grouped by the subsystem or pathway that their identifiers have in BiGG, VMH, KEGG or MetaCyc, so a group may be only a fragment of its pathway.

1. Propanoyl-CoA:carbon-dioxide ligase (ADP-forming), EC 6.4.1.3
   ATP + Propionyl-CoA + H2CO3 -> ADP + Phosphate + H+ + (S)-2-Methyl-3-oxopropanoyl-CoA_C25H36N7O19P3S  (cytosol)
   Genes: peg.2396 [peg_DOT_2396]

2. (S)-3-Hydroxyisobutyryl-CoA hydro-lyase, EC 4.2.1.17
   H2O + Methacrylyl-CoA <-> (S)-3-Hydroxyisobutyryl-CoA  (cytosol)
   Genes: peg.1719 [peg_DOT_1719] or peg.2857 [peg_DOT_2857]

3. (S)-3-Hydroxy-3-methylglutaryl-CoA hydro-lyase, EC 4.2.1.18
   HMG-CoA <-> H2O + 3-Methylglutaconyl-CoA  (cytosol)
   Genes: peg.1825 [peg_DOT_1825]

4. 3-Methylcrotonoyl-CoA:carbon-dioxide ligase (ADP-forming), EC 6.4.1.4
   ATP + H2CO3 + Dimethylacryloyl-CoA <-> ADP + Phosphate + H+ + 3-Methylglutaconyl-CoA  (cytosol)
   Genes: peg.1824 [peg_DOT_1824] and peg.1827 [peg_DOT_1827] and peg.1828 [peg_DOT_1828]

5. (2S,3S)-3-hydroxy-2-methylbutanoyl-CoA:NAD+ oxidoreductase, EC 1.1.1.178, 1.1.1.35
   NAD + 2-methyl-3-hydroxy-butyryl-CoA <-> NADH + H+ + 2-Methylacetoacetyl-CoA  (cytosol)
   Genes: peg.3289 [peg_DOT_3289]

6. Propanoyl-CoA:acetyl-CoA C-acyltransferase, EC 2.3.1.16, 2.3.1.9
   Acetyl-CoA + Propionyl-CoA <-> CoA + 2-Methylacetoacetyl-CoA  (cytosol)
   Genes: peg.3288 [peg_DOT_3288] or peg.1035 [peg_DOT_1035] or peg.2421 [peg_DOT_2421]

7. 3-Methylbutanoyl-CoA:(acceptor) 2,3-oxidoreductase, EC 1.3.8.4, 1.3.99.10, 1.3.99.3
   FADH2 + Dimethylacryloyl-CoA -> FAD + Isovaleryl-CoA  (cytosol)
   Genes: peg.1830 [peg_DOT_1830]

8. 3-methylbutanoyl-CoA:enzyme N6-(dihydrolipoyl)lysine, EC 2.3.1.168
   Dihydrolipoamide + Isovaleryl-CoA <-> CoA + S-(3-Methylbutanoyl)-dihydrolipoamide-E  (cytosol)
   Genes: peg.2407 [peg_DOT_2407]

9. rxn07433, EC 1.2.4.4
   Lipoamide + 3-Methyl-1-hydroxybutyl-TPP <-> TPP + S-(3-Methylbutanoyl)-dihydrolipoamide-E  (cytosol)
   Genes: peg.2408 [peg_DOT_2408] and peg.2409 [peg_DOT_2409]

10. rxn07431, EC 1.2.4.4
   Lipoamide + 2-Methyl-1-hydroxypropyl-TPP <-> TPP + S-(2-Methylpropionyl)-dihydrolipoamide  (cytosol)
   Genes: peg.2408 [peg_DOT_2408] and peg.2409 [peg_DOT_2409]

11. rxn07430, EC 1.2.4.4
   TPP + H+ + 3-Methyl-2-oxobutanoate -> CO2 + 2-Methyl-1-hydroxypropyl-TPP  (cytosol)
   Genes: peg.2408 [peg_DOT_2408] and peg.2409 [peg_DOT_2409]

12. rxn07435, EC 1.2.4.4
   Lipoamide + 2-Methyl-1-hydroxybutyl-TPP <-> TPP + S-(2-Methylbutanoyl)-dihydrolipoamide-E  (cytosol)
   Genes: peg.2408 [peg_DOT_2408] and peg.2409 [peg_DOT_2409]

13. rxn07434, EC 1.2.4.4
   TPP + H+ + 3MOP -> CO2 + 2-Methyl-1-hydroxybutyl-TPP  (cytosol)
   Genes: peg.2408 [peg_DOT_2408] and peg.2409 [peg_DOT_2409]

14. rxn07432, EC 1.2.4.4
   TPP + H+ + 4MOP -> CO2 + 3-Methyl-1-hydroxybutyl-TPP  (cytosol)
   Genes: peg.2408 [peg_DOT_2408] and peg.2409 [peg_DOT_2409]

15. (S)-2-methylbutanoyl-CoA:enzyme N6-(dihydrolipoyl)lysine, EC 2.3.1.168
   Dihydrolipoamide + 2-Methylbutyryl-CoA <-> CoA + S-(2-Methylbutanoyl)-dihydrolipoamide-E  (cytosol)
   Genes: peg.2407 [peg_DOT_2407]

16. 2-methylpropanoyl-CoA:enzyme N6-(dihydrolipoyl)lysine, EC 2.3.1.168
   Dihydrolipoamide + Isobutyryl-CoA <-> CoA + S-(2-Methylpropionyl)-dihydrolipoamide  (cytosol)
   Genes: peg.2407 [peg_DOT_2407]

17. L-leucine:NAD+ oxidoreductase(deaminating), EC 1.4.1.9
   H2O + NAD + L-Leucine <-> NADH + NH3 + H+ + 4MOP  (cytosol)
   Genes: peg.2412 [peg_DOT_2412]

18. L-Leucine:2-oxoglutarate aminotransferase, EC 2.6.1.42, 2.6.1.6, 2.6.1.67
   2-Oxoglutarate + L-Leucine <-> L-Glutamate + 4MOP  (cytosol)
   Genes: peg.240 [peg_DOT_240] or peg.3860 [peg_DOT_3860]

19. L-Isoleucine:2-oxoglutarate aminotransferase, EC 2.6.1.42
   L-Glutamate + 3MOP -> 2-Oxoglutarate + L-Isoleucine  (cytosol)
   Genes: peg.240 [peg_DOT_240] or peg.3860 [peg_DOT_3860]

20. L-Valine:2-oxoglutarate aminotransferase, EC 2.6.1.42, 2.6.1.6
   2-Oxoglutarate + L-Valine <-> L-Glutamate + 3-Methyl-2-oxobutanoate  (cytosol)
   Genes: peg.240 [peg_DOT_240] or peg.3860 [peg_DOT_3860]

21. L-Valine:NAD+ oxidoreductase(deaminating), EC 1.4.1.-, 1.4.1.23, 1.4.1.9
   H2O + NAD + L-Valine <-> NADH + NH3 + H+ + 3-Methyl-2-oxobutanoate  (cytosol)
   Genes: peg.2412 [peg_DOT_2412]

22. (2S,3S)-3-Hydroxy-2-methylbutanoyl-CoA hydro-liase, EC 4.2.1.17
   2-methyl-3-hydroxy-butyryl-CoA <-> H2O + Tiglyl-CoA  (cytosol)
   Genes: peg.2857 [peg_DOT_2857]

Genes: peg.2396, peg.240, peg.3860, peg.1719, peg.2857, peg.1825, peg.2408, peg.2409, peg.3289, peg.1830, peg.3288, peg.1035, peg.2421, peg.2412, peg.1824, peg.1827, peg.1828, peg.2407

Subsystem: Valine, leucine and isoleucine degradation